A KEGG organism pathway
Organism: Yersinia pseudotuberculosis MD67 (Prokaryotes > Bacteria > Enterobacteria > Yersinia)
Derived from the reference map by orthology, which does not show that the pathway is active here.

[Reaction sequence 1]
Step 1: Pyruvate + Thiamin diphosphate => 2-(alpha-Hydroxyethyl)thiamine diphosphate. Pyruvate + Thiamin diphosphate <=> 2-(alpha-Hydroxyethyl)thiamine diphosphate + CO2 (R00014, EC 1.2.4.1). Catalysed by pyruvate dehydrogenase E1 component: aceE (BZ21_4097).
Step 2: 2-(alpha-Hydroxyethyl)thiamine diphosphate + Enzyme N6-(lipoyl)lysine <=> [Dihydrolipoyllysine-residue acetyltransferase] S-acetyldihydrolipoyllysine + Thiamin diphosphate (R03270, EC 1.2.4.1). Catalysed by pyruvate dehydrogenase E1 component: aceE.
Step 3: [Dihydrolipoyllysine-residue acetyltransferase] S-acetyldihydrolipoyllysine => Acetyl-CoA + Enzyme N6-(dihydrolipoyl)lysine. Acetyl-CoA + Enzyme N6-(dihydrolipoyl)lysine <=> CoA + [Dihydrolipoyllysine-residue acetyltransferase] S-acetyldihydrolipoyllysine (R02569, EC 2.3.1.12). Catalysed by pyruvate dehydrogenase E2 component (dihydrolipoyllysine-residue acetyltransferase): aceF (BZ21_4098).
  Alternative to steps 1-3: Pyruvate => Acetyl-CoA. Pyruvate + CoA + NAD+ <=> Acetyl-CoA + CO2 + NADH + H+ (R00209, EC 1.2.1.104). Catalysed by pyruvate dehydrogenase E1 component: aceE; dihydrolipoyl dehydrogenase: BZ21_3460, lpdA (BZ21_4099); pyruvate dehydrogenase E2 component (dihydrolipoyllysine-residue acetyltransferase): aceF. Alternatively: 2 Reduced ferredoxin + Acetyl-CoA + CO2 + 2 H+ <=> 2 Oxidized ferredoxin + Pyruvate + CoA (R01196, EC 1.2.7.1). Catalysed by pyruvate-ferredoxin/flavodoxin oxidoreductase: nifJ (BZ21_1533). Alternatively: Pyruvate + CoA + Oxidized flavodoxin <=> Acetyl-CoA + CO2 + Reduced flavodoxin (R10866, EC 1.2.8.1). Catalysed by pyruvate-ferredoxin/flavodoxin oxidoreductase: nifJ.
Step 4: Enzyme N6-(dihydrolipoyl)lysine <=> Enzyme N6-(lipoyl)lysine. Enzyme N6-(dihydrolipoyl)lysine + NAD+ <=> Enzyme N6-(lipoyl)lysine + NADH + H+ (R07618, EC 1.8.1.4). Catalysed by dihydrolipoyl dehydrogenase: BZ21_3460, lpdA.

[Reaction sequence 2]
Step 1: Octanoyl-[acp] => [Lipoyl-carrier protein E2]-N6-octanoyl-L-lysine. Octanoyl-[acp] + Lipoyl-carrier protein E2 <=> [Lipoyl-carrier protein E2]-N6-octanoyl-L-lysine + Acyl-carrier protein (R12427, EC 2.3.1.181). Catalysed by lipoyl(octanoyl) transferase: lipB (BZ21_342).
Step 2: [Lipoyl-carrier protein E2]-N6-octanoyl-L-lysine => Enzyme N6-(dihydrolipoyl)lysine. [Lipoyl-carrier protein E2]-N6-octanoyl-L-lysine + [Fe-S] cluster scaffold protein carrying a [4Fe-4S]2+ cluster + 2 S-Adenosyl-L-methionine + 2 Reduced [2Fe-2S] ferredoxin + 8 H+ <=> Enzyme N6-(dihydrolipoyl)lysine + [Fe-S] cluster scaffold protein + 2 Hydrogen sulfide + 4 Fe2+ + 2 L-Methionine + 2 5'-Deoxyadenosine + 2 Oxidized [2Fe-2S] ferredoxin (R12423, EC 2.8.1.8). Catalysed by lipoyl synthase: lipA (BZ21_341).
Step 3: From the substrate of step 1: Octanoyl-[acp] => [Glycine cleavage system H]-N6-octanoyl-L-lysine. Octanoyl-[acp] + Glycine cleavage system H <=> [Glycine cleavage system H]-N6-octanoyl-L-lysine + Acyl-carrier protein (R12428, EC 2.3.1.181). Catalysed by lipoyl(octanoyl) transferase: lipB.
Step 4: [Glycine cleavage system H]-N6-octanoyl-L-lysine => Dihydrolipoylprotein. [Glycine cleavage system H]-N6-octanoyl-L-lysine + [Fe-S] cluster scaffold protein carrying a [4Fe-4S]2+ cluster + 2 S-Adenosyl-L-methionine + 2 Reduced [2Fe-2S] ferredoxin + 8 H+ <=> Dihydrolipoylprotein + [Fe-S] cluster scaffold protein + 2 Hydrogen sulfide + 4 Fe2+ + 2 L-Methionine + 2 5'-Deoxyadenosine + 2 Oxidized [2Fe-2S] ferredoxin (R12424, EC 2.8.1.8). Catalysed by lipoyl synthase: lipA.

[Reaction sequence 3]
Step 1: Glycine + Lipoylprotein <=> [Protein]-S8-aminomethyldihydrolipoyllysine + CO2 (R03425, EC 1.4.4.2). Catalysed by glycine cleavage system P protein (glycine dehydrogenase): gcvP (BZ21_2465).
Step 2: [Protein]-S8-aminomethyldihydrolipoyllysine + Tetrahydrofolate <=> Dihydrolipoylprotein + 5,10-Methylenetetrahydrofolate + Ammonia (R04125, EC 2.1.2.10). Catalysed by glycine cleavage system T protein (aminomethyltransferase): gcvT (BZ21_2467).
Step 3: Dihydrolipoylprotein <=> Lipoylprotein. Dihydrolipoylprotein + NAD+ <=> Lipoylprotein + NADH + H+ (R03815, EC 1.8.1.4). Catalysed by dihydrolipoyl dehydrogenase: BZ21_3460, lpdA.
Step 4: From the substrate of step 2: Glycine + Tetrahydrofolate => Ammonia + 5,10-Methylenetetrahydrofolate. Glycine + Tetrahydrofolate + NAD+ <=> 5,10-Methylenetetrahydrofolate + Ammonia + CO2 + NADH + H+ (R01221, EC 1.4.1.27). Catalysed by glycine cleavage system P protein (glycine dehydrogenase): gcvP; dihydrolipoyl dehydrogenase: BZ21_3460, lpdA; glycine cleavage system T protein (aminomethyltransferase): gcvT; glycine cleavage system H protein: gcvH (BZ21_2466).

[Further reactions]
  2-Oxoglutarate + Thiamin diphosphate => 3-Carboxy-1-hydroxypropyl-ThPP. 2-Oxoglutarate + Thiamin diphosphate <=> 3-Carboxy-1-hydroxypropyl-ThPP + CO2 (R00621, EC 1.2.4.2). Catalysed by 2-oxoglutarate dehydrogenase E1 component: sucA (BZ21_400).
  3-Carboxy-1-hydroxypropyl-ThPP + Enzyme N6-(lipoyl)lysine <=> [Dihydrolipoyllysine-residue succinyltransferase] S-succinyldihydrolipoyllysine + Thiamin diphosphate (R03316, EC 1.2.4.2). Catalysed by 2-oxoglutarate dehydrogenase E1 component: sucA.
  [Dihydrolipoyllysine-residue succinyltransferase] S-glutaryldihydrolipoyllysine => Enzyme N6-(dihydrolipoyl)lysine + Glutaryl-CoA. Glutaryl-CoA + Enzyme N6-(dihydrolipoyl)lysine <=> CoA + [Dihydrolipoyllysine-residue succinyltransferase] S-glutaryldihydrolipoyllysine (R02571, EC 2.3.1.61). Catalysed by 2-oxoglutarate dehydrogenase E2 component (dihydrolipoamide succinyltransferase): sucB (BZ21_401).
  [Dihydrolipoyllysine-residue succinyltransferase] S-succinyldihydrolipoyllysine => Succinyl-CoA + Enzyme N6-(dihydrolipoyl)lysine. Succinyl-CoA + Enzyme N6-(dihydrolipoyl)lysine <=> CoA + [Dihydrolipoyllysine-residue succinyltransferase] S-succinyldihydrolipoyllysine (R02570, EC 2.3.1.61). Catalysed by 2-oxoglutarate dehydrogenase E2 component (dihydrolipoamide succinyltransferase): sucB.
  (R)-Lipoate => Lipoyl-AMP. ATP + (R)-Lipoate <=> Diphosphate + Lipoyl-AMP (R07770, EC 6.3.1.20). Catalysed by lipoate---protein ligase: lplA (BZ21_1610).
  Octanoic acid => [Lipoyl-carrier protein E2]-N6-octanoyl-L-lysine. ATP + Octanoic acid + Lipoyl-carrier protein E2 <=> [Lipoyl-carrier protein E2]-N6-octanoyl-L-lysine + AMP + Diphosphate (R12429, EC 6.3.1.20). Catalysed by lipoate---protein ligase: lplA.
  (R)-Lipoate => Lipoylprotein. ATP + (R)-Lipoate + Glycine cleavage system H <=> Lipoylprotein + AMP + Diphosphate (R12433, EC 6.3.1.20). Catalysed by lipoate---protein ligase: lplA.
  Dihydrolipoate => Dihydrolipoyl-AMP. ATP + Dihydrolipoate <=> Dihydrolipoyl-AMP + Diphosphate (R12434). Catalysed by lipoate---protein ligase: lplA.
  (R)-Lipoate => Enzyme N6-(lipoyl)lysine. ATP + (R)-Lipoate + Lipoyl-carrier protein E2 <=> Enzyme N6-(lipoyl)lysine + AMP + Diphosphate (R12449, EC 6.3.1.20). Catalysed by lipoate---protein ligase: lplA.

The pathway described above: Lipoic acid metabolism - Yersinia pseudotuberculosis MD67
KEGG pathway ypu00785
Class: Metabolism > Metabolism of cofactors and vitamins

[Modules complete in this genome]
  Glycine cleavage system (M00621)
  Pyruvate oxidation, pyruvate => acetyl-CoA (M00307)
  Lipoic acid biosynthesis, plants and bacteria, octanoyl-ACP => dihydrolipoyl-E2/H (M00881)
